BR_LR (itsamit/BovineGut): Polycyclic aromatic hydrocarbon degradation
Organism: an organism or community that the file does not name
4 reactions and 2 genes.
The model file names no subsystems; reactions are grouped by the subsystem or pathway that their identifiers have in BiGG, VMH, KEGG or MetaCyc, so a group may be only a fragment of its pathway.

1. rxn03921, EC 1.2.1.-
   1-Hydroxy-2-naphthaldehyde + H2O + NAD <-> 1-Hydroxy-2-naphthoate + NADH + 2 H+  (c0br)
   Genes: fig|6666666.1104739.peg.1038

2. 2 formylbenzoate NAD plus oxidoreductase, EC 1.2.1.78
   o-Formylbenzoic acid + H2O + NAD <-> Phthalate + NADH + 2 H+  (c0br)
   Genes: fig|6666666.1104739.peg.1038

3. rxn03921, EC 1.2.1.-
   1-Hydroxy-2-naphthaldehyde + H2O + NAD <-> 1-Hydroxy-2-naphthoate + NADH + 2 H+  (c0lr)
   Genes: fig|6666666.1104740.peg.1033

4. 2 formylbenzoate NAD plus oxidoreductase, EC 1.2.1.78
   o-Formylbenzoic acid + H2O + NAD <-> Phthalate + NADH + 2 H+  (c0lr)
   Genes: fig|6666666.1104740.peg.1033